cis-vaccenate biosynthesis in an organism or community that the file does not name
Subsystem of ecoli_k12_genome (kshitijtandon/fisabio-gapseq-workshop), a genome-scale metabolic model of an organism or community that the file does not name. It holds 52 reactions and 12 genes.

1. Dodecanoyl-[acyl-carrier protein]:malonyl-CoA C-acyltransferase(decarboxylating, oxoacyl- and enoyl-reducing), EC 1.3.1.9
   H+ + NADH + (2E)-Dodecenoyl-[acp] → NAD + Dodecanoyl-ACP  (cytosol)
   Genes: NP_414579.4 or NP_415804.1 or NP_416216.5 or NP_416319.1

2. dodecanoyl-[acyl-carrier-protein]:malonyl-[acyl-carrier-protein] C-acyltransferase (decarboxylating), EC 2.3.1.180
   H+ + Dodecanoyl-ACP + Malonyl-acyl-carrierprotein- → CO2 + 3-oxotetradecanoyl-acp + ACP  (cytosol)
   Genes: NP_414579.4 or NP_415609.1 or NP_415613.1 or NP_416216.5 or NP_416319.1 or NP_416826.1

3. (3R)-3-Hydroxytetradecanoyl-[acyl-carrier-protein]:NADP+ oxidoreductase, EC 1.1.1.100
   NADP + HMA ⇌ H+ + NADPH + 3-oxotetradecanoyl-acp  (cytosol)
   Genes: NP_414579.4 or NP_415611.1 or NP_416216.5 or NP_416319.1

4. Dodecanoyl-[acyl-carrier-protein] hydrolase, EC 3.1.2.14
   H2O + Dodecanoyl-ACP → H+ + ACP + ddca  (cytosol)
   Genes: NP_415027.1 or NP_417926.1

5. (3R)-3-Hydroxybutanoyl-[acyl-carrier-protein] hydro-lyase, EC 4.2.1.59, 4.2.1.58, 4.2.1.60, 4.2.1.61
   (R)-3-Hydroxybutanoyl-[acyl-carrier protein] → H2O + But-2-enoyl-[acyl-carrier protein]  (cytosol)
   Genes: NP_414722.1 or NP_415474.1

6. Butyryl-[acyl-carrier protein]:malonyl-CoA C-acyltransferase(decarboxylating, oxoacyl- and enoyl-reducing), EC 1.3.1.9
   H+ + NADH + But-2-enoyl-[acyl-carrier protein] → NAD + Butyryl-ACP  (cytosol)
   Genes: NP_414579.4 or NP_415804.1 or NP_416216.5 or NP_416319.1

7. butyryl-[acyl-carrier protein]:malonyl-[acyl-carrier-protein] C-acyltransferase (decarboxylating), EC 2.3.1.180
   H+ + Butyryl-ACP + Malonyl-acyl-carrierprotein- → CO2 + 3-Oxohexanoyl-[acp] + ACP  (cytosol)
   Genes: NP_414579.4 or NP_415609.1 or NP_415613.1 or NP_416216.5 or NP_416319.1 or NP_416826.1

8. (3R)-3-Hydroxyhexanoyl-[acyl-carrier-protein]:NADP+ oxidoreductase, EC 1.1.1.100
   NADP + D-3-Hydroxyhexanoyl-[acp] ⇌ H+ + NADPH + 3-Oxohexanoyl-[acp]  (cytosol)
   Genes: NP_414579.4 or NP_415611.1 or NP_416216.5 or NP_416319.1

9. 3-hydroxyacyl-[acyl-carrier-protein] dehydratase (n-C4:0), EC 4.2.1.59, 4.2.1.58, 4.2.1.60, 4.2.1.61
   (R)-3-Hydroxyacyl-[acyl-carrier protein] ⇌ H2O + But-2-enoyl-[acyl-carrier protein]  (cytosol)
   Genes: NP_414722.1 or NP_415474.1

10. (3R)-3-Hydroxybutanoyl-[acyl-carrier-protein] hydro-lyase, EC 4.2.1.59, 4.2.1.58, 4.2.1.60, 4.2.1.61
   D-3-Hydroxyhexanoyl-[acp] ⇌ H2O + (2E)-Hexenoyl-[acp]  (cytosol)
   Genes: NP_414579.4 or NP_414722.1 or NP_415474.1 or NP_416216.5 or NP_416319.1

11. Hexanoyl-[acyl-carrier protein]:malonyl-CoA C-acyltransferase(decarboxylating, oxoacyl- and enoyl-reducing), EC 1.3.1.9
   H+ + NADH + (2E)-Hexenoyl-[acp] → NAD + Hexanoyl-ACP  (cytosol)
   Genes: NP_414579.4 or NP_415804.1 or NP_416216.5 or NP_416319.1

12. hexanoyl-[acyl-carrier protein]:malonyl-[acyl-carrier-protein] C-acyltransferase (decarboxylating), EC 2.3.1.180
   H+ + Hexanoyl-ACP + Malonyl-acyl-carrierprotein- → CO2 + 3-oxooctanoyl-acp + ACP  (cytosol)
   Genes: NP_414579.4 or NP_415609.1 or NP_415613.1 or NP_416216.5 or NP_416319.1 or NP_416826.1

13. (3R)-3-Hydroxyoctanoyl-[acyl-carrier-protein]:NADP+ oxidoreductase, EC 1.1.1.100
   NADP + (R)-3-Hydroxyoctanoyl-[acyl-carrier protein] ⇌ H+ + NADPH + 3-oxooctanoyl-acp  (cytosol)
   Genes: NP_414579.4 or NP_415611.1 or NP_416216.5 or NP_416319.1

14. (3R)-3-Hydroxypalmitoyl-[acyl-carrier-protein] hydro-lyase, EC 4.2.1.59, 4.2.1.58, 4.2.1.60, 4.2.1.61
   R-3-hydroxypalmitoyl-acyl-carrierprotein- ⇌ H2O + (2E)-Hexadecenoyl-[acp]  (cytosol)
   Genes: NP_414579.4 or NP_414722.1 or NP_415474.1 or NP_416216.5 or NP_416319.1

15. Hexadecanoyl-[acyl-carrier protein]:malonyl-CoA C-acyltransferase(decarboxylating, oxoacyl- and enoyl-reducing), EC 1.3.1.9
   H+ + NADH + (2E)-Hexadecenoyl-[acp] → NAD + hexadecanoyl-acp  (cytosol)
   Genes: NP_414579.4 or NP_415804.1 or NP_416216.5 or NP_416319.1

16. trans hexadecenoyl-[acp] reductase, EC 1.3.1.9
   H+ + NADH + (2E)-Hexadecenoyl-[acp] → NAD + Palmitoyl-ACP  (cytosol)
   Genes: NP_415804.1

17. (3R)-3-Hydroxybutanoyl-[acyl-carrier-protein] hydro-lyase, EC 4.2.1.59, 4.2.1.58, 4.2.1.60, 4.2.1.61
   (R)-3-Hydroxyoctanoyl-[acyl-carrier protein] → H2O + (2E)-Octenoyl-[acp]  (cytosol)
   Genes: NP_414579.4 or NP_414722.1 or NP_415474.1 or NP_416216.5 or NP_416319.1

18. Octanoyl-[acyl-carrier protein]:malonyl-CoA C-acyltransferase(decarboxylating, oxoacyl- and enoyl-reducing), EC 1.3.1.9
   H+ + NADH + (2E)-Octenoyl-[acp] → NAD + Octanoyl-ACP  (cytosol)
   Genes: NP_414579.4 or NP_415804.1 or NP_416216.5 or NP_416319.1

19. Octanoyl-[acyl-carrier protein]:malonyl-[acyl-carrier-protein] C-acyltransferase (decarboxylating), EC 2.3.1.180
   H+ + Octanoyl-ACP + Malonyl-acyl-carrierprotein- → CO2 + 3-oxodecanoyl-acp + ACP  (cytosol)
   Genes: NP_414579.4 or NP_415609.1 or NP_415613.1 or NP_416216.5 or NP_416319.1 or NP_416826.1

20. (3R)-3-Hydroxydecanoyl-[acyl-carrier-protein]:NADP+ oxidoreductase, EC 1.1.1.100
   H+ + NADPH + 3-oxodecanoyl-acp → NADP + (R)-3-Hydroxydecanoyl-[acyl-carrier protein]  (cytosol)
   Genes: NP_414579.4 or NP_415611.1 or NP_416216.5 or NP_416319.1

21. (3R)-3-Hydroxybutanoyl-[acyl-carrier-protein] hydro-lyase, EC 4.2.1.59, 4.2.1.58, 4.2.1.60, 4.2.1.61
   (R)-3-Hydroxydecanoyl-[acyl-carrier protein] ⇌ H2O + (2E)-Decenoyl-[acp]  (cytosol)
   Genes: NP_414579.4 or NP_414722.1 or NP_415474.1 or NP_416216.5 or NP_416319.1

22. Decanoyl-[acyl-carrier protein]:malonyl-CoA C-acyltransferase(decarboxylating, oxoacyl- and enoyl-reducing), EC 1.3.1.9
   H+ + NADH + (2E)-Decenoyl-[acp] → NAD + Decanoyl-ACP  (cytosol)
   Genes: NP_414579.4 or NP_415804.1 or NP_416216.5 or NP_416319.1

23. Decanoyl-[acyl-carrier protein]:malonyl-[acyl-carrier-protein] C-acyltransferase (decarboxylating), EC 2.3.1.180
   H+ + Decanoyl-ACP + Malonyl-acyl-carrierprotein- → CO2 + 3-oxododecanoyl-acp + ACP  (cytosol)
   Genes: NP_414579.4 or NP_415609.1 or NP_415613.1 or NP_416216.5 or NP_416319.1 or NP_416826.1

24. (3R)-3-Hydroxydodecanoyl-[acyl-carrier-protein]:NADP+ oxidoreductase, EC 1.1.1.100
   NADP + D-3-Hydroxydodecanoyl-[acp] ⇌ H+ + NADPH + 3-oxododecanoyl-acp  (cytosol)
   Genes: NP_414579.4 or NP_415611.1 or NP_416216.5 or NP_416319.1

25. fatty-acyl-ACP hydrolase, EC 3.1.2.14
   H2O + Decanoyl-ACP → H+ + ACP + Decanoate  (cytosol)
   Genes: NP_415027.1

26. fatty-acyl-ACP hydrolase, EC 3.1.2.14
   H2O + Octanoyl-ACP → H+ + ACP + octanoate  (cytosol)
   Genes: NP_415027.1

27. (3R)-3-Hydroxypalmitoyl-[acyl-carrier-protein] hydro-lyase, EC 4.2.1.59, 4.2.1.58, 4.2.1.60, 4.2.1.61
   HMA ⇌ H2O + (2E)-Tetradecenoyl-[acp]  (cytosol)
   Genes: NP_414579.4 or NP_414722.1 or NP_415474.1 or NP_416216.5 or NP_416319.1

28. Tetradecanoyl-[acyl-carrier protein]:malonyl-CoA C-acyltransferase(decarboxylating, oxoacyl- and enoyl-reducing), EC 1.3.1.9
   H+ + NADH + (2E)-Tetradecenoyl-[acp] → NAD + Myristoyl-ACP  (cytosol)
   Genes: NP_414579.4 or NP_415804.1 or NP_416216.5 or NP_416319.1

29. Tetradecanoyl-[acyl-carrier protein]:malonyl-[acyl-carrier-protein] C-acyltransferase (decarboxylating), EC 2.3.1.180
   H+ + Myristoyl-ACP + Malonyl-acyl-carrierprotein- → CO2 + 3-oxohexadecanoyl-acp + ACP  (cytosol)
   Genes: NP_414579.4 or NP_415609.1 or NP_415613.1 or NP_416216.5 or NP_416319.1 or NP_416826.1

30. (3R)-3-Hydroxypalmitoyl-[acyl-carrier-protein]:NADP+ oxidoreductase, EC 1.1.1.100
   NADP + R-3-hydroxypalmitoyl-acyl-carrierprotein- ⇌ H+ + NADPH + 3-oxohexadecanoyl-acp  (cytosol)
   Genes: NP_414579.4 or NP_415611.1 or NP_416216.5 or NP_416319.1

31. fatty-acyl-ACP hydrolase, EC 3.1.2.14
   H2O + Myristoyl-ACP → H+ + ACP + Myristic acid  (cytosol)
   Genes: NP_415027.1

32. (3R)-3-Hydroxybutanoyl-[acyl-carrier protein]:NADP+ oxidoreductase, EC 1.1.1.100
   NADP + (R)-3-Hydroxybutanoyl-[acyl-carrier protein] ⇌ H+ + NADPH + Acetoacetyl-ACP  (cytosol)
   Genes: NP_414579.4 or NP_415611.1 or NP_416216.5 or NP_416319.1

33. Acyl-[acyl-carrier-protein]:malonyl-[acyl-carrier-protein] C-acyltransferase (decarboxylating), EC 2.3.1.180
   H+ + Malonyl-acyl-carrierprotein- + Acetyl-ACP → CO2 + Acetoacetyl-ACP + ACP  (cytosol)
   Genes: NP_414579.4 or NP_415609.1 or NP_415613.1 or NP_416216.5 or NP_416319.1 or NP_416826.1

34. acyl-[acyl-carrier-protein]:NAD+ oxidoreductase, EC 1.3.1.9
   H+ + NADH + trans-2,3-Dehydroacyl-[acyl-carrier protein] → NAD + Acyl-[acyl-carrier protein]  (cytosol)
   Genes: NP_415804.1

35. (3R)-3-Hydroxypalmitoyl-[acyl-carrier protein] hydro-lyase, EC 4.2.1.59, 4.2.1.58, 4.2.1.60, 4.2.1.61
   R-3-hydroxypalmitoyl-acyl-carrierprotein- ⇌ H2O + 2-Hexadecenoyl-[acyl-carrier protein]  (cytosol)
   Genes: NP_414722.1 or NP_415474.1

36. rxn07579, EC 1.3.1.9
   H+ + NADH + (2E)-Octadecenoyl-[acp] → NAD + Stearoyl-[acyl-carrier protein]  (cytosol)
   Genes: NP_415804.1

37. RXN-9548, EC 3.1.2.14
   H2O + Stearoyl-[acyl-carrier protein] → H+ + ACP + ocdca  (cytosol)
   Genes: NP_415027.1

38. 3-oxoacyl-[acyl-carrier-protein] reductase (n-C12:1), EC 1.1.1.100
   H+ + NADPH + 3-oxo-cis-dodec-5-enoyl-[acyl-carrier protein] ⇌ NADP + (R)-3-hydroxy-cis-dodec-5-enoyl-[acyl-carrier protein]  (cytosol)
   Genes: NP_415611.1

39. 3-hydroxyacyl-[acyl-carrier-protein] dehydratase (n-C12:1), EC 4.2.1.59, 4.2.1.58, 4.2.1.60, 4.2.1.61
   (R)-3-hydroxy-cis-dodec-5-enoyl-[acyl-carrier protein] → H2O + trans-3-cis-5-dodecenoyl-[acyl-carrier protein]  (cytosol)
   Genes: NP_414722.1 or NP_415474.1

40. enoyl-[acyl-carrier-protein] reductase (NADH) (n-C12:1), EC 1.3.1.9
   H+ + NADH + trans-3-cis-5-dodecenoyl-[acyl-carrier protein] ⇌ NAD + cis-dodec-5-enoyl-[acyl-carrier protein]  (cytosol)
   Genes: NP_415804.1

41. 3-oxoacyl-[acyl-carrier-protein] reductase (n-C14:1), EC 1.1.1.100
   H+ + NADPH + 3-oxo-cis-myristol-7-eoyl-[acyl-carrier protein] ⇌ NADP + (R)-3-hydroxy-cis-myristol-7-eoyl-[acyl-carrier protein]  (cytosol)
   Genes: NP_415611.1

42. 3-hydroxyacyl-[acyl-carrier-protein] dehydratase (n-C14:1), EC 4.2.1.59, 4.2.1.58, 4.2.1.60, 4.2.1.61
   (R)-3-hydroxy-cis-myristol-7-eoyl-[acyl-carrier protein] → H2O + trans-3-cis-7-myristoleoyl-[acyl-carrier protein]  (cytosol)
   Genes: NP_414722.1 or NP_415474.1

43. enoyl-[acyl-carrier-protein] reductase (NADH) (n-C14:1), EC 1.3.1.9
   H+ + NADH + trans-3-cis-7-myristoleoyl-[acyl-carrier protein] ⇌ NAD + Tetradecenoyl-ACP  (cytosol)
   Genes: NP_415804.1

44. 3-oxoacyl-[acyl-carrier-protein] reductase (n-C16:1), EC 1.1.1.100
   H+ + NADPH + 3-oxo-cis-palm-9-eoyl-[acyl-carrier protein] ⇌ NADP + (R)-3-hydroxy-cis-palm-9-eoyl-[acyl-carrier protein]  (cytosol)
   Genes: NP_415611.1

45. 3-hydroxyacyl-[acyl-carrier-protein] dehydratase (n-C16:1), EC 4.2.1.59, 4.2.1.58, 4.2.1.60, 4.2.1.61
   (R)-3-hydroxy-cis-palm-9-eoyl-[acyl-carrier protein] → H2O + trans-3-cis-9-palmitoleoyl-[acyl-carrier protein]  (cytosol)
   Genes: NP_414722.1 or NP_415474.1

46. enoyl-[acyl-carrier-protein] reductase (NADH) (n-C16:1), EC 1.3.1.9
   H+ + NADH + trans-3-cis-9-palmitoleoyl-[acyl-carrier protein] ⇌ NAD + Hexadecenoyl-ACP  (cytosol)
   Genes: NP_415804.1

47. 3-oxoacyl-[acyl-carrier-protein] reductase (n-C18:0), EC 1.1.1.100
   H+ + NADPH + 3-Oxooctadecanoyl-[acyl-carrier protein] ⇌ NADP + R-3-Hydroxyoctadecanoyl-acyl-carrierprotein-  (cytosol)
   Genes: NP_415611.1

48. 3-hydroxyacyl-[acyl-carrier-protein] dehydratase (n-C18:0), EC 4.2.1.59, 4.2.1.58, 4.2.1.60, 4.2.1.61
   R-3-Hydroxyoctadecanoyl-acyl-carrierprotein- → H2O + trans-octadec-2-enoyl-[acyl-carrier protein]  (cytosol)
   Genes: NP_414722.1 or NP_415474.1

49. 3-oxoacyl-[acyl-carrier-protein] reductase (n-C18:1), EC 1.1.1.100
   H+ + NADPH + 3-oxo-cis-vacc-11-enoyl-[acyl-carrier protein] ⇌ NADP + (R)-3-hydroxy-cis-vacc-11-enoyl-[acyl-carrier protein]  (cytosol)
   Genes: NP_415611.1

50. 3-hydroxyacyl-[acyl-carrier-protein] dehydratase (n-C18:1), EC 4.2.1.59, 4.2.1.58, 4.2.1.60, 4.2.1.61
   (R)-3-hydroxy-cis-vacc-11-enoyl-[acyl-carrier protein] → H2O + trans-3-cis-11-vacceoyl-[acyl-carrier protein]  (cytosol)
   Genes: NP_414722.1 or NP_415474.1

51. enoyl-[acyl-carrier-protein] reductase (NADH) (n-C18:1), EC 1.3.1.9
   H+ + NADH + trans-3-cis-11-vacceoyl-[acyl-carrier protein] ⇌ NAD + Octadecenoyl-ACP  (cytosol)
   Genes: NP_415804.1

52. fatty-acyl-ACP hydrolase, EC 3.1.2.14
   H2O + Octadecanoyl-ACP → H+ + ACP + ocdca  (cytosol)
   Genes: NP_415027.1